Pathway: Glutathione metabolism - Pseudomonas sp. KU43P
KEGG pathway pskp00480
Organism: Pseudomonas sp. KU43P (Prokaryotes > Bacteria > other Gammaproteobacteria > Pseudomonas)
Derived from the reference map by orthology, which does not show that the pathway is active here.
Only part of this genome's gene assignments is listed here.
Class: Metabolism > Metabolism of other amino acids

[Glutathione biosynthesis, glutamate => glutathione (module M00118, complete in this genome)]
(1) L-Glutamate => gamma-L-Glutamyl-L-cysteine. ATP + L-Glutamate + L-Cysteine <=> ADP + Orthophosphate + gamma-L-Glutamyl-L-cysteine (R00894, EC 6.3.2.2). Catalysed by glutamate---cysteine ligase: gshA (KU43P_50420).
(2) gamma-L-Glutamyl-L-cysteine => Glutathione. ATP + gamma-L-Glutamyl-L-cysteine + Glycine <=> ADP + Orthophosphate + Glutathione (R00497, EC 6.3.2.3). Catalysed by glutathione synthase: gshB (KU43P_04130).

[Further reactions]
5-Oxoproline => L-Glutamate. ATP + 5-Oxoproline + 2 H2O <=> ADP + Orthophosphate + L-Glutamate (R00251, EC 3.5.2.9). Catalysed by 5-oxoprolinase (ATP-hydrolysing) subunit B: KU43P_13740.
NADPH + Glutathione disulfide => NADP+ + Glutathione. 2 Glutathione + NADP+ <=> Glutathione disulfide + NADPH + H+ (R00115, EC 1.8.1.7). Catalysed by glutathione reductase (NADPH): gor (KU43P_33350).
Glutathione => Glutathione disulfide. Hydrogen peroxide + 2 Glutathione <=> Glutathione disulfide + 2 H2O (R00274, EC 1.11.1.9). Catalysed by glutathione peroxidase: KU43P_38810, KU43P_40610.
Cys-Gly => Glycine + L-Cysteine. Cys-Gly + H2O <=> L-Cysteine + Glycine (R00899, EC 3.4.11.1, 3.4.11.2). Catalysed by leucyl aminopeptidase: pepA (KU43P_10110); aminopeptidase N: pepN (KU43P_37980).
R-S-Cysteinylglycine => S-Substituted L-cysteine + Glycine. R-S-Cysteinylglycine + H2O <=> S-Substituted L-cysteine + Glycine (R04951, EC 3.4.11.1, 3.4.11.2). Catalysed by leucyl aminopeptidase: pepA; aminopeptidase N: pepN.
NADP+ => NADPH. 6-Phospho-D-gluconate + NADP+ <=> D-Ribulose 5-phosphate + CO2 + NADPH + H+ (R01528, EC 1.1.1.44). Catalysed by 6-phosphogluconate dehydrogenase: gnd (KU43P_35310).
NADP+ => NADPH. beta-D-Glucose 6-phosphate + NADP+ <=> D-Glucono-1,5-lactone 6-phosphate + NADPH + H+ (R02736, EC 1.1.1.363, 1.1.1.49). Catalysed by glucose-6-phosphate 1-dehydrogenase: zwf_1 (KU43P_10480), zwf_2 (KU43P_35300), zwf_3 (KU43P_52310).

[Modules complete in this genome]
Glutathione biosynthesis, glutamate => glutathione (M00118)
